One subsystem of HOT1A3_6OrMore_nogap_model_SEED_model (wosnat/HOT1A3-model), a genome-scale metabolic model of an organism or community that the file does not name: 6 reactions and 6 genes.
The model file names no subsystems; reactions are grouped by the subsystem or pathway that their identifiers have in BiGG, VMH, KEGG or MetaCyc, so a group may be only a fragment of its pathway.

1. NADPH:NAD+ oxidoreductase (B-specific), EC 1.6.1.1, 1.6.1.2, 1.6.1.3
   NAD + NADPH => NADH + NADP  (cytosol_0)
   Genes: ACZ81_RS16255

2. ATP:NAD+ 2'-phosphotransferase, EC 2.7.1.23
   ATP + NAD <=> NADP + ADP + H+  (cytosol_0)
   Genes: ACZ81_RS06990

3. L aspartate oxygen oxidoreductase, EC 1.4.3.16
   O2 + L-Aspartate => H2O2 + H+ + Iminoaspartate  (cytosol_0)
   Genes: ACZ81_RS13140

4. glycerone phosphate iminosuccinate alkyltransferase cyclizing, EC 2.5.1.72
   Glycerone-phosphate + Iminoaspartate => 2 H2O + Phosphate + Quinolinate  (cytosol_0)
   Genes: ACZ81_RS06460

5. Nicotinate nucleotide pyrophosphate phosphoribosyltransferase carboxylating, EC 2.4.2.19
   H+ + PRPP + Quinolinate => CO2 + PPi + Nicotinate ribonucleotide  (cytosol_0)
   Genes: ACZ81_RS14680

6. deamido NAD plus ammonia ligase AMP forming, EC 6.3.1.5, 6.3.5.1
   ATP + NH3 + Deamido-NAD => NAD + PPi + AMP + 2 H+  (cytosol_0)
   Genes: ACZ81_RS13180

Subsystem: Nicotinate and nicotinamide metabolism